One subsystem of Generated by homology with MetaCyc database (JunGeng/Microbiota-D3), a genome-scale metabolic model of Anaerostipes caccae L1-92: 3 reactions and 4 genes.

reaction | equation | compartment | EC | gene rule | PMID
2-keto-3-deoxygluconate kinase;2-dehydro-3-deoxygluconokinase;2-keto-3-deoxy-gluconate kinase;2-dehydro-3-deoxy-D-gluconate kinase;2-dehydro-3-deoxygluconate kinase | 2-dehydro-3-deoxy-D-gluconate + ATP → 2-dehydro-3-deoxy-D-gluconate 6-phosphate + ADP + H+ | system | 2.7.1.178, 2.7.1.45 | LCQ53_RS08535 | -
2-dehydro-3-deoxy-D-gluconate-6-phosphate aldolase;2-keto-3-deoxygluconate 6-phosphate aldolase;2-dehydro-3-deoxy-phosphogluconate aldolase;2-dehydro-3-deoxy-D-gluconate-6-phosphate D-glyceraldehyde-3-phosphate-lyase (pyruvate-forming) | 2-dehydro-3-deoxy-D-gluconate 6-phosphate → D-glyceraldehyde 3-phosphate + pyruvate | system | 4.1.2.55, 4.1.2.14 | WP_006567654.1 or LCQ53_RS13055 | -
2,5-didehydro-3-deoxy-L-galactonate 5-reductase;2-dehydro-3-deoxy-D-gluconate 5-dehydrogenase;2-keto-3-deoxy-D-gluconate dehydrogenase | 2-dehydro-3-deoxy-D-gluconate + NAD+ ⇌ 3-deoxy-D-glycero-2,5-hexodiulosonate + NADH + H+ | system | 1.1.1.127 | WP_039946770.1 | -

Subsystem: 4-deoxy-L-threo-hex-4-enopyranuronate degradation